A KEGG organism pathway
Organism: Proteus mirabilis HI4320 (Prokaryotes > Bacteria > Enterobacteria > Proteus) (part 1 of 3)
Genes are placed on KEGG's reference pathway by orthology. The organism may not use every step.

Reaction sequence 1
1) L-Glutamate <=> L-Glutamyl-tRNA(Glu). tRNA(Glu) + L-Glutamate + ATP <=> L-Glutamyl-tRNA(Glu) + Diphosphate + AMP (R05578, EC 6.1.1.17). Catalysed by glutamyl-tRNA synthetase: gltX (PMI1818).
2) L-Glutamyl-tRNA(Glu) <=> (S)-4-Amino-5-oxopentanoate. L-Glutamyl-tRNA(Glu) + NADPH + H+ <=> (S)-4-Amino-5-oxopentanoate + tRNA(Glu) + NADP+ (R04109, EC 1.2.1.70). Catalysed by glutamyl-tRNA reductase: hemA (PMI1086).
3) (S)-4-Amino-5-oxopentanoate <=> 5-Aminolevulinate. 5-Aminolevulinate <=> (S)-4-Amino-5-oxopentanoate (R02272, EC 5.4.3.8). Catalysed by glutamate-1-semialdehyde 2,1-aminomutase: hemL (PMI0205).
4) 5-Aminolevulinate <=> Porphobilinogen. 2 5-Aminolevulinate <=> Porphobilinogen + 2 H2O (R00036, EC 4.2.1.24). Catalysed by porphobilinogen synthase: hemB (PMI1455).
5) Porphobilinogen <=> Hydroxymethylbilane. 4 Porphobilinogen + H2O <=> Hydroxymethylbilane + 4 Ammonia (R00084, EC 2.5.1.61). Catalysed by hydroxymethylbilane synthase: hemC (PMI3332).
6) Hydroxymethylbilane <=> Uroporphyrinogen III. Hydroxymethylbilane <=> Uroporphyrinogen III + H2O (R03165, EC 4.2.1.75). Catalysed by uroporphyrinogen-III synthase: hemD (PMI3331).
7) Uroporphyrinogen III <=> Coproporphyrinogen III. Uroporphyrinogen III <=> Coproporphyrinogen III + 4 CO2 (R03197, EC 4.1.1.37). Catalysed by uroporphyrinogen decarboxylase: hemE (PMI2774).
8) Coproporphyrinogen III <=> Protoporphyrinogen IX. Coproporphyrinogen III + Oxygen <=> Protoporphyrinogen IX + 2 CO2 + 2 H2O (R03220, EC 1.3.3.3). Catalysed by coproporphyrinogen III oxidase: hemF (PMI1839). Alternatively: Coproporphyrinogen III + 2 S-Adenosyl-L-methionine <=> Protoporphyrinogen IX + 2 CO2 + 2 L-Methionine + 2 5'-Deoxyadenosine (R06895, EC 1.3.98.3). Catalysed by oxygen-independent coproporphyrinogen III oxidase: hemN (PMI2885).
9) Protoporphyrinogen IX <=> Protoporphyrin. Protoporphyrinogen IX + 3 Quinone <=> Protoporphyrin + 3 Hydroquinone (R09489, EC 1.3.5.3). Catalysed by menaquinone-dependent protoporphyrinogen oxidase: hemG (PMI3554).
10) Protoporphyrin <=> Heme. Protoporphyrin + Fe2+ <=> Heme + 2 H+ (R00310, EC 4.98.1.1). Catalysed by protoporphyrin/coproporphyrin ferrochelatase: hemH (PMI2183).

Reaction sequence 2
1) Pyruvate <=> (S)-2-Acetolactate. (S)-2-Acetolactate + CO2 <=> 2 Pyruvate (R00226, EC 2.2.1.6). Catalysed by acetolactate synthase I/II/III large subunit: budB (PMI1058), ilvG (PMI3299), ilvB (PMI3519); acetolactate synthase I/III small subunit: ilvN (PMI3520); acetolactate synthase II small subunit: ilvM (PMI3300).
2) (S)-2-Acetolactate <=> 3-Hydroxy-3-methyl-2-oxobutanoic acid (R05071, EC 1.1.1.86). Catalysed by ketol-acid reductoisomerase: ilvC (PMI3305).
3) 3-Hydroxy-3-methyl-2-oxobutanoic acid <=> (R)-2,3-Dihydroxy-3-methylbutanoate. (R)-2,3-Dihydroxy-3-methylbutanoate + NADP+ <=> 3-Hydroxy-3-methyl-2-oxobutanoic acid + NADPH + H+ (R04440, EC 1.1.1.86). Catalysed by ketol-acid reductoisomerase: ilvC.
  Alternative to steps 2-3: (S)-2-Acetolactate => (R)-2,3-Dihydroxy-3-methylbutanoate. (R)-2,3-Dihydroxy-3-methylbutanoate + NADP+ <=> (S)-2-Acetolactate + NADPH + H+ (R04439, EC 1.1.1.86). Catalysed by ketol-acid reductoisomerase: ilvC.
4) (R)-2,3-Dihydroxy-3-methylbutanoate <=> 3-Methyl-2-oxobutanoic acid. (R)-2,3-Dihydroxy-3-methylbutanoate <=> 3-Methyl-2-oxobutanoic acid + H2O (R04441, EC 4.2.1.9). Catalysed by dihydroxy-acid dehydratase: ilvD (PMI3302).
5) 3-Methyl-2-oxobutanoic acid <=> L-Valine. L-Valine + 2-Oxoglutarate <=> 3-Methyl-2-oxobutanoic acid + L-Glutamate (R01214, EC 2.6.1.42). Catalysed by branched-chain amino acid aminotransferase: ilvE (PMI3301).
6) New starting compound: 2-Oxobutanoate <=> (S)-2-Aceto-2-hydroxybutanoate. Pyruvate + 2-Oxobutanoate <=> (S)-2-Aceto-2-hydroxybutanoate + CO2 (R08648, EC 2.2.1.6). Catalysed by acetolactate synthase I/II/III large subunit: budB, ilvG, ilvB; acetolactate synthase I/III small subunit: ilvN; acetolactate synthase II small subunit: ilvM.
7) (S)-2-Aceto-2-hydroxybutanoate <=> (R)-3-Hydroxy-3-methyl-2-oxopentanoate (R05069, EC 1.1.1.86). Catalysed by ketol-acid reductoisomerase: ilvC.
8) (R)-3-Hydroxy-3-methyl-2-oxopentanoate <=> (R)-2,3-Dihydroxy-3-methylpentanoate. (R)-2,3-Dihydroxy-3-methylpentanoate + NADP+ <=> (R)-3-Hydroxy-3-methyl-2-oxopentanoate + NADPH + H+ (R05068, EC 1.1.1.86). Catalysed by ketol-acid reductoisomerase: ilvC.
9) (R)-2,3-Dihydroxy-3-methylpentanoate <=> (S)-3-Methyl-2-oxopentanoic acid. (R)-2,3-Dihydroxy-3-methylpentanoate <=> (S)-3-Methyl-2-oxopentanoic acid + H2O (R05070, EC 4.2.1.9). Catalysed by dihydroxy-acid dehydratase: ilvD.
10) (S)-3-Methyl-2-oxopentanoic acid <=> L-Isoleucine. L-Isoleucine + 2-Oxoglutarate <=> (S)-3-Methyl-2-oxopentanoic acid + L-Glutamate (R02199, EC 2.6.1.42). Catalysed by branched-chain amino acid aminotransferase: ilvE.

Reaction sequence 3
1) 5-Phospho-alpha-D-ribose 1-diphosphate <=> 1-(5-Phospho-D-ribosyl)-ATP. 1-(5-Phospho-D-ribosyl)-ATP + Diphosphate <=> ATP + 5-Phospho-alpha-D-ribose 1-diphosphate (R01071, EC 2.4.2.17). Catalysed by ATP phosphoribosyltransferase: hisG (PMI0665).
2) 1-(5-Phospho-D-ribosyl)-ATP <=> Phosphoribosyl-AMP. 1-(5-Phospho-D-ribosyl)-ATP + H2O <=> Phosphoribosyl-AMP + Diphosphate (R04035, EC 3.6.1.31). Catalysed by phosphoribosyl-AMP cyclohydrolase / phosphoribosyl-ATP pyrophosphohydrolase: hisI (PMI0658).
3) Phosphoribosyl-AMP <=> 5-(5-Phospho-D-ribosylaminoformimino)-1-(5-phosphoribosyl)-imidazole-4-carboxamide. Phosphoribosyl-AMP + H2O <=> 5-(5-Phospho-D-ribosylaminoformimino)-1-(5-phosphoribosyl)-imidazole-4-carboxamide (R04037, EC 3.5.4.19). Catalysed by phosphoribosyl-AMP cyclohydrolase / phosphoribosyl-ATP pyrophosphohydrolase: hisI.
4) 5-(5-Phospho-D-ribosylaminoformimino)-1-(5-phosphoribosyl)-imidazole-4-carboxamide <=> N-(5'-Phospho-D-1'-ribulosylformimino)-5-amino-1-(5''-phospho-D-ribosyl)-4-imidazolecarboxamide (R04640, EC 5.3.1.16). Catalysed by phosphoribosylformimino-5-aminoimidazole carboxamide ribotide isomerase: hisA (PMI0660).
5) N-(5'-Phospho-D-1'-ribulosylformimino)-5-amino-1-(5''-phospho-D-ribosyl)-4-imidazolecarboxamide <=> D-erythro-1-(Imidazol-4-yl)glycerol 3-phosphate. N-(5'-Phospho-D-1'-ribulosylformimino)-5-amino-1-(5''-phospho-D-ribosyl)-4-imidazolecarboxamide + L-Glutamine <=> D-erythro-1-(Imidazol-4-yl)glycerol 3-phosphate + 1-(5'-Phosphoribosyl)-5-amino-4-imidazolecarboxamide + L-Glutamate (R04558, EC 4.3.2.10). Catalysed by imidazole glycerol-phosphate synthase subunit HisF: hisF (PMI0659); imidazole glycerol-phosphate synthase subunit HisH: hisH (PMI0661).
6) D-erythro-1-(Imidazol-4-yl)glycerol 3-phosphate <=> 3-(Imidazol-4-yl)-2-oxopropyl phosphate. D-erythro-1-(Imidazol-4-yl)glycerol 3-phosphate <=> 3-(Imidazol-4-yl)-2-oxopropyl phosphate + H2O (R03457, EC 4.2.1.19). Catalysed by imidazoleglycerol-phosphate dehydratase / histidinol-phosphatase: hisB (PMI0662).
7) 3-(Imidazol-4-yl)-2-oxopropyl phosphate <=> L-Histidinol phosphate. L-Histidinol phosphate + 2-Oxoglutarate <=> 3-(Imidazol-4-yl)-2-oxopropyl phosphate + L-Glutamate (R03243, EC 2.6.1.9). Catalysed by histidinol-phosphate aminotransferase: hisC (PMI0663), PMI1463.
8) L-Histidinol phosphate <=> L-Histidinol. L-Histidinol phosphate + H2O <=> L-Histidinol + Orthophosphate (R03013, EC 3.1.3.15). Catalysed by imidazoleglycerol-phosphate dehydratase / histidinol-phosphatase: hisB.
9) L-Histidinol <=> L-Histidinal. L-Histidinol + NAD+ <=> L-Histidinal + NADH + H+ (R03012, EC 1.1.1.23). Catalysed by histidinol dehydrogenase: hisD (PMI0664).
10) L-Histidinal <=> L-Histidine. L-Histidinal + H2O + NAD+ <=> L-Histidine + NADH + H+ (R01163, EC 1.1.1.23). Catalysed by histidinol dehydrogenase: hisD.

Reaction sequence 4
1) GTP <=> 2,5-Diamino-6-(5-phospho-D-ribosylamino)pyrimidin-4(3H)-one. GTP + 4 H2O <=> Formate + 2,5-Diamino-6-(5-phospho-D-ribosylamino)pyrimidin-4(3H)-one + 2 Orthophosphate (R00425, EC 3.5.4.25). Catalysed by GTP cyclohydrolase II: ribA (PMI1317).
2) 2,5-Diamino-6-(5-phospho-D-ribosylamino)pyrimidin-4(3H)-one <=> 5-Amino-6-(5'-phosphoribosylamino)uracil. 2,5-Diamino-6-(5-phospho-D-ribosylamino)pyrimidin-4(3H)-one + H2O <=> 5-Amino-6-(5'-phosphoribosylamino)uracil + Ammonia (R03459, EC 3.5.4.26). Catalysed by diaminohydroxyphosphoribosylaminopyrimidine deaminase / 5-amino-6-(5-phosphoribosylamino)uracil reductase: ribD (PMI0081).
3) 5-Amino-6-(5'-phosphoribosylamino)uracil <=> 5-Amino-6-(5'-phospho-D-ribitylamino)uracil. 5-Amino-6-(5'-phospho-D-ribitylamino)uracil + NADP+ <=> 5-Amino-6-(5'-phosphoribosylamino)uracil + NADPH + H+ (R03458, EC 1.1.1.193). Catalysed by diaminohydroxyphosphoribosylaminopyrimidine deaminase / 5-amino-6-(5-phosphoribosylamino)uracil reductase: ribD.
4) 5-Amino-6-(5'-phospho-D-ribitylamino)uracil <=> 5-Amino-6-(1-D-ribitylamino)uracil. 5-Amino-6-(5'-phospho-D-ribitylamino)uracil + H2O <=> 5-Amino-6-(1-D-ribitylamino)uracil + Orthophosphate (R07280, EC 3.1.3.104). Catalysed by FMN hydrolase / 5-amino-6-(5-phospho-D-ribitylamino)uracil phosphatase: PMI3339.
5) New starting compound: D-Ribulose 5-phosphate <=> L-3,4-Dihydroxybutan-2-one 4-phosphate. D-Ribulose 5-phosphate <=> L-3,4-Dihydroxybutan-2-one 4-phosphate + Formate (R07281, EC 4.1.99.12). Catalysed by 3,4-dihydroxy 2-butanone 4-phosphate synthase: ribB (PMI2353).
6) 5-Amino-6-(1-D-ribitylamino)uracil + L-3,4-Dihydroxybutan-2-one 4-phosphate <=> 6,7-Dimethyl-8-(D-ribityl)lumazine. 5-Amino-6-(1-D-ribitylamino)uracil + L-3,4-Dihydroxybutan-2-one 4-phosphate <=> 6,7-Dimethyl-8-(D-ribityl)lumazine + 2 H2O + Orthophosphate (R04457, EC 2.5.1.78). Catalysed by 6,7-dimethyl-8-ribityllumazine synthase: ribH (PMI0082).
7) 6,7-Dimethyl-8-(D-ribityl)lumazine <=> Riboflavin. 2 6,7-Dimethyl-8-(D-ribityl)lumazine <=> Riboflavin + 5-Amino-6-(1-D-ribitylamino)uracil (R00066, EC 2.5.1.9). Catalysed by riboflavin synthase: ribE (PMI1403).
8) Riboflavin <=> FMN. ATP + Riboflavin <=> ADP + FMN (R00549, EC 2.7.1.26). Catalysed by riboflavin kinase / FMN adenylyltransferase: ribF (PMI0014).
9) FMN <=> FAD. ATP + FMN <=> Diphosphate + FAD (R00161, EC 2.7.7.2). Catalysed by riboflavin kinase / FMN adenylyltransferase: ribF.

Reaction sequence 5
1) Chorismate <=> Isochorismate (R01717, EC 5.4.4.2). Catalysed by menaquinone-specific isochorismate synthase: menF (PMI1746).
2) Isochorismate <=> 2-Succinyl-5-enolpyruvyl-6-hydroxy-3-cyclohexene-1-carboxylate. Isochorismate + 2-Oxoglutarate <=> 2-Succinyl-5-enolpyruvyl-6-hydroxy-3-cyclohexene-1-carboxylate + CO2 (R08165, EC 2.2.1.9). Catalysed by 2-succinyl-5-enolpyruvyl-6-hydroxy-3-cyclohexene-1-carboxylate synthase: menD (PMI1745).
3) 2-Succinyl-5-enolpyruvyl-6-hydroxy-3-cyclohexene-1-carboxylate <=> (1R,6R)-6-Hydroxy-2-succinylcyclohexa-2,4-diene-1-carboxylate. 2-Succinyl-5-enolpyruvyl-6-hydroxy-3-cyclohexene-1-carboxylate <=> (1R,6R)-6-Hydroxy-2-succinylcyclohexa-2,4-diene-1-carboxylate + Pyruvate (R08166, EC 4.2.99.20). Catalysed by 2-succinyl-6-hydroxy-2,4-cyclohexadiene-1-carboxylate synthase: yfbB (PMI1744).
4) (1R,6R)-6-Hydroxy-2-succinylcyclohexa-2,4-diene-1-carboxylate <=> 2-Succinylbenzoate. 2-Succinylbenzoate + H2O <=> (1R,6R)-6-Hydroxy-2-succinylcyclohexa-2,4-diene-1-carboxylate (R04031, EC 4.2.1.113). Catalysed by o-succinylbenzoate synthase: menC (PMI1742).
5) 2-Succinylbenzoate <=> 2-Succinylbenzoyl-CoA. ATP + 2-Succinylbenzoate + CoA <=> AMP + Diphosphate + 2-Succinylbenzoyl-CoA (R04030, EC 6.2.1.26). Catalysed by o-succinylbenzoate---CoA ligase: menE (PMI1741).
6) 2-Succinylbenzoyl-CoA <=> 1,4-Dihydroxy-2-naphthoyl-CoA. 2-Succinylbenzoyl-CoA <=> 1,4-Dihydroxy-2-naphthoyl-CoA + H2O (R07263, EC 4.1.3.36). Catalysed by naphthoate synthase: menB (PMI1743).
7) 1,4-Dihydroxy-2-naphthoyl-CoA <=> 1,4-Dihydroxy-2-naphthoate. 1,4-Dihydroxy-2-naphthoyl-CoA + H2O <=> 1,4-Dihydroxy-2-naphthoate + CoA (R07262, EC 3.1.2.28). Catalysed by 1,4-dihydroxy-2-naphthoyl-CoA hydrolase: PMI1418.
8) 1,4-Dihydroxy-2-naphthoate + all-trans-Polyprenyl diphosphate <=> Demethylmenaquinol. all-trans-Polyprenyl diphosphate + 1,4-Dihydroxy-2-naphthoate <=> Demethylmenaquinol + Diphosphate + CO2 (R10757, EC 2.5.1.74). Catalysed by 1,4-dihydroxy-2-naphthoate polyprenyltransferase: menA (PMI3214).
9) Demethylmenaquinol <=> Menaquinol. Demethylmenaquinol + S-Adenosyl-L-methionine <=> Menaquinol + S-Adenosyl-L-homocysteine (R09736, EC 2.1.1.163). Catalysed by demethylmenaquinone methyltransferase / 2-methoxy-6-polyprenyl-1,4-benzoquinol methylase: ubiE (PMI3536).

Reaction sequence 6
1) Chorismate <=> 4-Hydroxybenzoate. 4-Hydroxybenzoate + Pyruvate <=> Chorismate (R01302, EC 4.1.3.40). Catalysed by chorismate lyase: ubiC (PMI2753).
2) 4-Hydroxybenzoate + all-trans-Polyprenyl diphosphate <=> 4-Hydroxy-3-polyprenylbenzoate. all-trans-Polyprenyl diphosphate + 4-Hydroxybenzoate <=> 4-Hydroxy-3-polyprenylbenzoate + Diphosphate (R05000, EC 2.5.1.39). Catalysed by 4-hydroxybenzoate polyprenyltransferase: ubiA (PMI2752).
3) 4-Hydroxy-3-polyprenylbenzoate <=> 2-Polyprenylphenol. 2-Polyprenylphenol + CO2 <=> 4-Hydroxy-3-polyprenylbenzoate (R04985, EC 4.1.1.98). Catalysed by 4-hydroxy-3-polyprenylbenzoate decarboxylase: ubiD (PMI3546); flavin prenyltransferase: ubiX (PMI1782).
4) 2-Polyprenylphenol <=> 2-Polyprenyl-6-hydroxyphenol. 2-Polyprenylphenol + NADPH + H+ + Oxygen <=> 2-Polyprenyl-6-hydroxyphenol + NADP+ + H2O (R08768, EC 1.14.13.240). Catalysed by 2-polyprenylphenol 6-hydroxylase: visC (PMI2022).
5) 2-Polyprenyl-6-hydroxyphenol <=> 2-Polyprenyl-6-methoxyphenol. 2-Polyprenyl-6-hydroxyphenol + S-Adenosyl-L-methionine <=> 2-Polyprenyl-6-methoxyphenol + S-Adenosyl-L-homocysteine (R08769, EC 2.1.1.222). Catalysed by 2-polyprenyl-6-hydroxyphenyl methylase / 3-demethylubiquinone-9 3-methyltransferase: ubiG (PMI1733).
6) 2-Polyprenyl-6-methoxyphenol <=> 2-Methoxy-6-all-trans-polyprenyl-1,4-benzoquinol. 2-Polyprenyl-6-methoxyphenol + Oxygen <=> 2-Methoxy-6-all-trans-polyprenyl-1,4-benzoquinol + H2O (R12658, EC 1.14.13.-). Catalysed by 2-octaprenyl-6-methoxyphenol hydroxylase: ubiH (PMI2023).
7) 2-Methoxy-6-all-trans-polyprenyl-1,4-benzoquinol <=> 5-Methoxy-2-methyl-3-(all-trans-polyprenyl)benzene-1,4-diol. S-Adenosyl-L-methionine + 2-Methoxy-6-all-trans-polyprenyl-1,4-benzoquinol <=> S-Adenosyl-L-homocysteine + 5-Methoxy-2-methyl-3-(all-trans-polyprenyl)benzene-1,4-diol (R09737, EC 2.1.1.201). Catalysed by demethylmenaquinone methyltransferase / 2-methoxy-6-polyprenyl-1,4-benzoquinol methylase: ubiE.
8) 5-Methoxy-2-methyl-3-(all-trans-polyprenyl)benzene-1,4-diol <=> 3-Demethylubiquinol. 5-Methoxy-2-methyl-3-(all-trans-polyprenyl)benzene-1,4-diol + Reduced acceptor + Oxygen <=> 3-Demethylubiquinol + Acceptor + H2O (R12067, EC 1.14.99.60). Catalysed by 3-demethoxyubiquinol 3-hydroxylase: ubiF (PMI0448).
9) 3-Demethylubiquinol <=> Ubiquinol. S-Adenosyl-L-methionine + 3-Demethylubiquinol <=> S-Adenosyl-L-homocysteine + Ubiquinol (R12657, EC 2.1.1.64). Catalysed by 2-polyprenyl-6-hydroxyphenyl methylase / 3-demethylubiquinone-9 3-methyltransferase: ubiG.

Reaction sequence 7
1) D-Glyceraldehyde 3-phosphate + Pyruvate <=> 1-Deoxy-D-xylulose 5-phosphate. Pyruvate + D-Glyceraldehyde 3-phosphate <=> 1-Deoxy-D-xylulose 5-phosphate + CO2 (R05636, EC 2.2.1.7). Catalysed by 1-deoxy-D-xylulose-5-phosphate synthase: dxs (PMI0094).
2) 1-Deoxy-D-xylulose 5-phosphate <=> 2-C-Methyl-D-erythritol 4-phosphate. 2-C-Methyl-D-erythritol 4-phosphate + NADP+ <=> 1-Deoxy-D-xylulose 5-phosphate + NADPH + H+ (R05688, EC 1.1.1.267). Catalysed by 1-deoxy-D-xylulose-5-phosphate reductoisomerase: dxr (PMI2281).
3) 2-C-Methyl-D-erythritol 4-phosphate <=> 4-(Cytidine 5'-diphospho)-2-C-methyl-D-erythritol. 2-C-Methyl-D-erythritol 4-phosphate + CTP <=> 4-(Cytidine 5'-diphospho)-2-C-methyl-D-erythritol + Diphosphate (R05633, EC 2.7.7.60). Catalysed by 2-C-methyl-D-erythritol 4-phosphate cytidylyltransferase: ispD (PMI2242).
4) 4-(Cytidine 5'-diphospho)-2-C-methyl-D-erythritol <=> 2-Phospho-4-(cytidine 5'-diphospho)-2-C-methyl-D-erythritol. 4-(Cytidine 5'-diphospho)-2-C-methyl-D-erythritol + ATP <=> 2-Phospho-4-(cytidine 5'-diphospho)-2-C-methyl-D-erythritol + ADP (R05634, EC 2.7.1.148). Catalysed by 4-diphosphocytidyl-2-C-methyl-D-erythritol kinase: ispE (PMI1084).
5) 2-Phospho-4-(cytidine 5'-diphospho)-2-C-methyl-D-erythritol <=> 2-C-Methyl-D-erythritol 2,4-cyclodiphosphate. 2-Phospho-4-(cytidine 5'-diphospho)-2-C-methyl-D-erythritol <=> 2-C-Methyl-D-erythritol 2,4-cyclodiphosphate + CMP (R05637, EC 4.6.1.12). Catalysed by 2-C-methyl-D-erythritol 2,4-cyclodiphosphate synthase: ispF (PMI2241).
6) 2-C-Methyl-D-erythritol 2,4-cyclodiphosphate <=> 1-Hydroxy-2-methyl-2-butenyl 4-diphosphate. 2-C-Methyl-D-erythritol 2,4-cyclodiphosphate + 2 Reduced ferredoxin <=> 1-Hydroxy-2-methyl-2-butenyl 4-diphosphate + H2O + 2 Oxidized ferredoxin (R08689, EC 1.17.7.1). Catalysed by (E)-4-hydroxy-3-methylbut-2-enyl-diphosphate synthase: ispG (PMI1845). Alternatively: 1-Hydroxy-2-methyl-2-butenyl 4-diphosphate + H2O + Oxidized flavodoxin <=> 2-C-Methyl-D-erythritol 2,4-cyclodiphosphate + Reduced flavodoxin (R10859, EC 1.17.7.3). Catalysed by (E)-4-hydroxy-3-methylbut-2-enyl-diphosphate synthase: ispG.
7) 1-Hydroxy-2-methyl-2-butenyl 4-diphosphate <=> Isopentenyl diphosphate. 1-Hydroxy-2-methyl-2-butenyl 4-diphosphate + 2 Reduced ferredoxin + 2 H+ <=> Isopentenyl diphosphate + 2 Oxidized ferredoxin + H2O (R05884, EC 1.17.7.4). Catalysed by 4-hydroxy-3-methylbut-2-en-1-yl diphosphate reductase: lytB (PMI0018).
8) Isopentenyl diphosphate <=> Dimethylallyl diphosphate (R01123, EC 5.3.3.2). Catalysed by isopentenyl-diphosphate Delta-isomerase: PMI2767.

Reaction sequence 8
1) L-Glutamyl-tRNA(Glu) <=> (S)-4-Amino-5-oxopentanoate. Reaction R04109 (hemA), as in step 2 of reaction sequence 1.
2) (S)-4-Amino-5-oxopentanoate <=> 5-Aminolevulinate. Reaction R02272 (hemL), as in step 3 of reaction sequence 1.
3) 5-Aminolevulinate <=> Porphobilinogen. Reaction R00036 (hemB), as in step 4 of reaction sequence 1.
4) Porphobilinogen <=> Hydroxymethylbilane. Reaction R00084 (hemC), as in step 5 of reaction sequence 1.
5) Hydroxymethylbilane <=> Uroporphyrinogen III. Reaction R03165 (hemD), as in step 6 of reaction sequence 1.
6) Uroporphyrinogen III <=> Precorrin 2. 2 S-Adenosyl-L-methionine + Uroporphyrinogen III <=> 2 S-Adenosyl-L-homocysteine + Precorrin 2 (R03194, EC 2.1.1.107). Catalysed by uroporphyrin-III C-methyltransferase / precorrin-2 dehydrogenase / sirohydrochlorin ferrochelatase: cysG (PMI1477), cysG (PMI2247); uroporphyrin-III C-methyltransferase: hemX (PMI3330).
7) Precorrin 2 <=> Sirohydrochlorin. Precorrin 2 + NAD+ <=> Sirohydrochlorin + NADH + H+ (R03947, EC 1.3.1.76). Catalysed by uroporphyrin-III C-methyltransferase / precorrin-2 dehydrogenase / sirohydrochlorin ferrochelatase: cysG.
8) Sirohydrochlorin <=> Siroheme. Siroheme + 2 H+ <=> Fe2+ + Sirohydrochlorin (R02864, EC 4.99.1.4). Catalysed by uroporphyrin-III C-methyltransferase / precorrin-2 dehydrogenase / sirohydrochlorin ferrochelatase: cysG.

Reaction sequence 9
1) Chorismate <=> 4-Hydroxybenzoate. Reaction R01302 (ubiC), as in step 1 of reaction sequence 6.
2) 4-Hydroxybenzoate + all-trans-Polyprenyl diphosphate <=> 4-Hydroxy-3-polyprenylbenzoate. Reaction R05000 (ubiA), as in step 2 of reaction sequence 6.
3) 4-Hydroxy-3-polyprenylbenzoate <=> 2-Polyprenylphenol. Reaction R04985 (ubiD, ubiX), as in step 3 of reaction sequence 6.
4) 2-Polyprenylphenol <=> 2-Polyprenyl-6-hydroxyphenol. 2-Polyprenylphenol + Prephenate + Acceptor <=> 2-Polyprenyl-6-hydroxyphenol + Phenylpyruvate + CO2 + Reduced acceptor (R13439, EC 1.97.1.15). Catalysed by 2-(all-trans-polyprenyl)phenol 6-hydroxylase (prephenate) UbiU: PMI3442; 2-(all-trans-polyprenyl)phenol 6-hydroxylase (prephenate) UbiV: PMI3441.
5) 2-Polyprenyl-6-hydroxyphenol <=> 2-Polyprenyl-6-methoxyphenol. Reaction R08769 (ubiG), as in step 5 of reaction sequence 6.
6) 2-Polyprenyl-6-methoxyphenol <=> 2-Methoxy-6-all-trans-polyprenyl-1,4-benzoquinol. 2-Polyprenyl-6-methoxyphenol + Prephenate + Acceptor <=> 2-Methoxy-6-all-trans-polyprenyl-1,4-benzoquinol + Phenylpyruvate + CO2 + Reduced acceptor (R13440, EC 1.97.1.15). Catalysed by 2-(all-trans-polyprenyl)phenol 6-hydroxylase (prephenate) UbiU: PMI3442; 2-(all-trans-polyprenyl)phenol 6-hydroxylase (prephenate) UbiV: PMI3441.
7) 2-Methoxy-6-all-trans-polyprenyl-1,4-benzoquinol <=> 5-Methoxy-2-methyl-3-(all-trans-polyprenyl)benzene-1,4-diol. Reaction R09737 (ubiE), as in step 7 of reaction sequence 6.
8) 5-Methoxy-2-methyl-3-(all-trans-polyprenyl)benzene-1,4-diol <=> 3-Demethylubiquinol. 5-Methoxy-2-methyl-3-(all-trans-polyprenyl)benzene-1,4-diol + Prephenate + Acceptor <=> 3-Demethylubiquinol + Phenylpyruvate + CO2 + Reduced acceptor (R13441, EC 1.97.1.15). Catalysed by 2-(all-trans-polyprenyl)phenol 6-hydroxylase (prephenate) UbiU: PMI3442; 2-(all-trans-polyprenyl)phenol 6-hydroxylase (prephenate) UbiV: PMI3441.
9) 3-Demethylubiquinol <=> Ubiquinol. Reaction R12657 (ubiG), as in step 9 of reaction sequence 6.

Reaction sequence 10
1) Phosphoenolpyruvate + D-Erythrose 4-phosphate <=> 2-Dehydro-3-deoxy-D-arabino-heptonate 7-phosphate. Phosphoenolpyruvate + D-Erythrose 4-phosphate + H2O <=> 2-Dehydro-3-deoxy-D-arabino-heptonate 7-phosphate + Orthophosphate (R01826, EC 2.5.1.54). Catalysed by 3-deoxy-7-phosphoheptulonate synthase: aroF (PMI0387), aroG (PMI0589), aroH (PMI1423), aroH (PMI2368).
2) 2-Dehydro-3-deoxy-D-arabino-heptonate 7-phosphate <=> 3-Dehydroquinate. 2-Dehydro-3-deoxy-D-arabino-heptonate 7-phosphate <=> 3-Dehydroquinate + Orthophosphate (R03083, EC 4.2.3.4). Catalysed by 3-dehydroquinate synthase: aroB (PMI3027).
3) 3-Dehydroquinate <=> 3-Dehydroshikimate. 3-Dehydroquinate <=> 3-Dehydroshikimate + H2O (R03084, EC 4.2.1.10). Catalysed by 3-dehydroquinate dehydratase II: aroQ (PMI3629).
4) 3-Dehydroshikimate <=> Shikimate. Shikimate + NADP+ <=> 3-Dehydroshikimate + NADPH + H+ (R02413, EC 1.1.1.25). Catalysed by shikimate dehydrogenase: aroE (PMI3292).
5) Shikimate <=> Shikimate 3-phosphate. ATP + Shikimate <=> ADP + Shikimate 3-phosphate (R02412, EC 2.7.1.71). Catalysed by shikimate kinase: aroL (PMI0371), aroK (PMI3026).
6) Shikimate 3-phosphate <=> 5-O-(1-Carboxyvinyl)-3-phosphoshikimate. Phosphoenolpyruvate + Shikimate 3-phosphate <=> Orthophosphate + 5-O-(1-Carboxyvinyl)-3-phosphoshikimate (R03460, EC 2.5.1.19). Catalysed by 3-phosphoshikimate 1-carboxyvinyltransferase: aroA (PMI0713).
7) 5-O-(1-Carboxyvinyl)-3-phosphoshikimate <=> Chorismate. 5-O-(1-Carboxyvinyl)-3-phosphoshikimate <=> Chorismate + Orthophosphate (R01714, EC 4.2.3.5). Catalysed by chorismate synthase: aroC (PMI1802).

Reaction sequence 11
1) Chorismate <=> Anthranilate. Chorismate + Ammonia <=> Anthranilate + Pyruvate + H2O (R00985, EC 4.1.3.27). Catalysed by anthranilate synthase component I: trpE (PMI1343); anthranilate synthase component II: trpD (PMI1344). Alternatively: Chorismate + L-Glutamine <=> Anthranilate + Pyruvate + L-Glutamate (R00986, EC 4.1.3.27). Catalysed by anthranilate synthase component I: trpE; anthranilate synthase component II: trpD.
2) Anthranilate <=> N-(5-Phospho-D-ribosyl)anthranilate. N-(5-Phospho-D-ribosyl)anthranilate + Diphosphate <=> Anthranilate + 5-Phospho-alpha-D-ribose 1-diphosphate (R01073, EC 2.4.2.18). Catalysed by anthranilate phosphoribosyltransferase: trpD' (PMI1345).
3) N-(5-Phospho-D-ribosyl)anthranilate <=> 1-(2-Carboxyphenylamino)-1-deoxy-D-ribulose 5-phosphate (R03509, EC 5.3.1.24). Catalysed by indole-3-glycerol phosphate synthase / phosphoribosylanthranilate isomerase: trpC (PMI1346).
4) 1-(2-Carboxyphenylamino)-1-deoxy-D-ribulose 5-phosphate <=> Indoleglycerol phosphate. 1-(2-Carboxyphenylamino)-1-deoxy-D-ribulose 5-phosphate <=> Indoleglycerol phosphate + CO2 + H2O (R03508, EC 4.1.1.48). Catalysed by indole-3-glycerol phosphate synthase / phosphoribosylanthranilate isomerase: trpC.
5) Indoleglycerol phosphate <=> L-Tryptophan. L-Serine + Indoleglycerol phosphate <=> L-Tryptophan + D-Glyceraldehyde 3-phosphate + H2O (R02722, EC 4.2.1.20). Catalysed by tryptophan synthase alpha chain: trpA (PMI1348); tryptophan synthase beta chain: trpB (PMI1347).

Reaction sequence 12
1) Acetyl-CoA + Oxaloacetate <=> Citrate. Citrate + CoA <=> Acetyl-CoA + H2O + Oxaloacetate (R00351, EC 2.3.3.1). Catalysed by citrate synthase: gltA (PMI0564).
2) Citrate <=> cis-Aconitate. Citrate <=> cis-Aconitate + H2O (R01325, EC 4.2.1.3). Catalysed by aconitate hydratase: acnA (PMI1320); aconitate hydratase 2 / 2-methylisocitrate dehydratase: acnB (PMI2040).
3) cis-Aconitate <=> Isocitrate. Isocitrate <=> cis-Aconitate + H2O (R01900, EC 4.2.1.3). Catalysed by aconitate hydratase: acnA; aconitate hydratase 2 / 2-methylisocitrate dehydratase: acnB.
4) Isocitrate <=> Glyoxylate. Isocitrate <=> Succinate + Glyoxylate (R00479, EC 4.1.3.1). Catalysed by isocitrate/methylisocitrate lyase: aceA (PMI2763).
5) Acetyl-CoA + Glyoxylate <=> (S)-Malate. (S)-Malate + CoA <=> Acetyl-CoA + H2O + Glyoxylate (R00472, EC 2.3.3.9). Catalysed by malate synthase: aceB (PMI2764).

Name of this pathway: Biosynthesis of secondary metabolites - Proteus mirabilis HI4320
KEGG pathway pmr01110
Class: Pathway map
